Cardiolipin Biosynthesis CL(i-12:0/i-20:0/a-21:0/i-13:0)[rac] (PW500761)

Organism: Homo sapiens
Category: Metabolic

Reactions among these elements:
1. Dihydroxyacetone phosphate + NADH => Glycerol 3-phosphate + NAD; enzyme: Glycerol-3-phosphate dehydrogenase [NAD(+)], cytoplasmic (GPD1)
2. Isododecanoyl-CoA + Glycerol 3-phosphate => Coenzyme A + LysoPA(i-12:0/0:0); enzyme: Glycerol-3-phosphate acyltransferase (GPAM)
3. LysoPA(i-12:0/0:0) + Isoeicosanoyl-CoA => PA(i-12:0/i-20:0) + Coenzyme A; enzyme: 1-Acyl-sn-glycerol-3-phosphate acyltransferase epsilon (AGPAT5)
4. Cytidine triphosphate + PA(i-12:0/i-20:0) => Pyrophosphate + CDP-DG(i-12:0/i-20:0); enzyme: Phosphatidate cytidylyltransferase 2 (CDS2)
5. CDP-DG(i-12:0/i-20:0) + Glycerol 3-phosphate => PGP(i-12:0/i-20:0) + Cytidine monophosphate; enzyme: CDP-diacylglycerol--glycerol-3-phosphate 3-phosphatidyltransferase, mitochondrial (PGS1)

Proteins:
Glycerol-3-phosphate dehydrogenase [NAD(+)], cytoplasmic (GPD1, P21695); 1-Acyl-sn-glycerol-3-phosphate acyltransferase epsilon (AGPAT5, Q9NUQ2); Phosphatidate cytidylyltransferase 2 (CDS2, O95674); CDP-diacylglycerol--glycerol-3-phosphate 3-phosphatidyltransferase, mitochondrial (PGS1, Q32NB8); Phosphatidylglycerophosphatase and protein-tyrosine phosphatase 1 (PTPMT1, Q8WUK0); Cardiolipin synthase (CRLS1, Q9UJA2); Glycerol-3-phosphate acyltransferase

Genes in the diagram:
GPAM

Metabolites:
CDP-DG(a-21:0/i-13:0); CDP-DG(i-12:0/i-20:0); Coenzyme A; Cytidine monophosphate; Cytidine triphosphate; Dihydroxyacetone phosphate; Glycerol 3-phosphate; Hydrogen Ion; Isododecanoyl-CoA; Isoeicosanoyl-CoA; LysoPA(i-12:0/0:0); NAD; NADH; PA(i-12:0/i-20:0); PG(16:0/16:0); PGP(i-12:0/i-20:0); Phosphate; Pyrophosphate; Water

Summary:
Cardiolipin (CL) is an important component of the inner mitochondrial membrane where it constitutes about 20% of the total lipid composition. It is essential for the optimal function of numerous enzymes that are involved in mitochondrial energy metabolism (Wikipedia). Cardiolipin biosynthesis occurs mainly in the mitochondria, but there also exists an alternative synthesis route for CDP-diacylglycerol that takes place in the endoplasmic reticulum. This second route may supplement this pathway. All membrane-localized enzymes are coloured dark green in the image. First, dihydroxyacetone phosphate (or glycerone phosphate) from glycolysis is used by the cytosolic enzyme glycerol-3-phosphate dehydrogenase [NAD(+)] to synthesize sn-glycerol 3-phosphate. Second, the mitochondrial outer membrane enzyme glycerol-3-phosphate acyltransferase esterifies an acyl-group to the sn-1 position of sn-glycerol 3-phosphate to form 1-acyl-sn-glycerol 3-phosphate (lysophosphatidic acid or LPA). Third, the enzyme 1-acyl-sn-glycerol-3-phosphate acyltransferase converts LPA into phosphatidic acid (PA or 1,2-diacyl-sn-glycerol 3-phosphate) by esterifying an acyl-group to the sn-2 position of the glycerol backbone. PA is then transferred to the inner mitochondrial membrane to continue cardiolipin synthesis. Fourth, magnesium-dependent phosphatidate cytidylyltransferase catalyzes the conversion of PA into CDP-diacylglycerol. Fifth, CDP-diacylglycerol--glycerol-3-phosphate 3-phosphatidyltransferase synthesizes phosphatidylglycerophosphate (PGP). Sixth, phosphatidylglycerophosphatase and protein-tyrosine phosphatase dephosphorylates PGP to form phosphatidylglycerol (PG). Last, cardiolipin synthase catalyzes the synthesis of cardiolipin by transferring a phosphatidyl group from a second CDP-diacylglycerol to PG. It requires a divalent metal cation cofactor.

References:
PMID 16678169, PMID 21173190, PMID 22409430